One subsystem of filtered-Reactions.tbl (DriesClose/Validation-PaRMMoSaHN), a genome-scale metabolic model of an organism or community that the file does not name: 21 reactions and 5 genes.

1. ATP:2'-deoxy-5-hydroxymethylcytidine-5'-diphosphate phosphotransferase, EC 2.7.4.6
   ATP + 2'-Deoxy-5-hydroxymethylcytidine-5'-diphosphate ⇌ ADP + 2'-Deoxy-5-hydroxymethylcytidine-5'-triphosphate  (cytosol)
   Genes: NOEMGP_16245
   KEGG R00139; MetaNetX MNXR106405

2. ATP:UDP phosphotransferase, EC 2.7.4.6
   ATP + UDP ⇌ ADP + UTP  (cytosol)
   Genes: NOEMGP_16245
   KEGG R00156; MetaNetX MNXR101935

3. Anaerobic Uridine desoxribonucleotide-triphosphate reductase, EC 1.1.98.6
   H+ + UTP + Formate → CO2 + H2O + dUTP  (cytosol)
   Genes: NOEMGP_05340 or NOEMGP_05855

4. ATP:dUDP phosphotransferase, EC 2.7.4.6
   ATP + dUDP ⇌ ADP + dUTP  (cytosol)
   Genes: NOEMGP_16245
   KEGG R02331; MetaNetX MNXR101938

5. ATP:GDP phosphotransferase, EC 2.7.4.6
   ATP + GDP ⇌ ADP + GTP  (cytosol)
   Genes: NOEMGP_16245
   KEGG R00330; MetaNetX MNXR96119

6. ATP:nucleoside-diphosphate phosphotransferase, EC 2.7.4.6
   ATP + NDP ⇌ ADP + NTP  (cytosol)
   Genes: NOEMGP_16245
   KEGG R00331; MetaNetX MNXR106478

7. ATP:CDP phosphotransferase, EC 2.7.4.6
   ATP + CDP ⇌ ADP + CTP  (cytosol)
   Genes: NOEMGP_16245
   KEGG R00570; MetaNetX MNXR101936

8. Anaerobic Cytosine desoxribonucleotide-triphosphate reductase, EC 1.1.98.6
   H+ + Formate + CTP → CO2 + H2O + dCTP  (cytosol)
   Genes: NOEMGP_05340 or NOEMGP_05855

9. ATP:dCDP phosphotransferase, EC 2.7.4.6
   ATP + dCDP ⇌ ADP + dCTP  (cytosol)
   Genes: NOEMGP_16245
   KEGG R02326; MetaNetX MNXR101939

10. ATP:IDP phosphotransferase, EC 2.7.4.6
   ATP + IDP ⇌ ADP + ITP  (cytosol)
   Genes: NOEMGP_16245
   KEGG R00722; MetaNetX MNXR101941

11. ATP:dTDP phosphotransferase, EC 2.7.4.6
   ATP + dTDP ⇌ ADP + TTP  (cytosol)
   Genes: NOEMGP_16245
   KEGG R02093; MetaNetX MNXR101937

12. ATP:dIDP phosphotransferase, EC 2.7.4.6
   ATP + dIDP ⇌ ADP + dITP  (cytosol)
   Genes: NOEMGP_16245
   KEGG R03530; MetaNetX MNXR101934

13. Anaerobic Adenosine desoxribonucleotide-triphosphate reductase, EC 1.1.98.6
   H+ + ATP + Formate → CO2 + H2O + dATP  (cytosol)
   Genes: NOEMGP_05340 or NOEMGP_05855

14. ATP:dADP phosphotransferase, EC 2.7.4.6
   ATP + dADP ⇌ ADP + dATP  (cytosol)
   Genes: NOEMGP_16245
   KEGG R01137; MetaNetX MNXR101940

15. Anaerobic Guanine desoxribonucleotide-triphosphate reductase, EC 1.1.98.6
   H+ + Formate + GTP → CO2 + H2O + dGTP  (cytosol)
   Genes: NOEMGP_05340 or NOEMGP_05855

16. ATP:dGDP phosphotransferase, EC 2.7.4.6
   ATP + dGDP ⇌ ADP + dGTP  (cytosol)
   Genes: NOEMGP_16245
   KEGG R01857; MetaNetX MNXR96118

17. 2'-Deoxyadenosine 5'-diphosphate:oxidized-thioredoxin 2'-oxidoreductase, EC 1.17.4.1
   ADP + trdrd → H2O + dADP + trdox  (cytosol)
   Genes: NOEMGP_02155 and NOEMGP_02160
   KEGG R02017; MetaNetX MNXR104060

18. 2'-Deoxyribonucleoside diphosphate:oxidized-thioredoxin 2'-oxidoreductase, EC 1.17.4.1
   H2O + trdox + 2'-Deoxyribonucleoside diphosphate ⇌ trdrd + Ribonucleoside diphosphate  (cytosol)
   Genes: NOEMGP_02155 and NOEMGP_02160
   KEGG R04294; MetaNetX MNXR108790

19. 2'-Deoxyguanosine 5'-diphosphate:oxidized-thioredoxin 2'-oxidoreductase, EC 1.17.4.1
   GDP + trdrd → H2O + dGDP + trdox  (cytosol)
   Genes: NOEMGP_02155 and NOEMGP_02160
   KEGG R02019; MetaNetX MNXR104062

20. 2'-Deoxyuridine 5'-diphosphate:oxidized-thioredoxin 2'-oxidoreductase, EC 1.17.4.1
   UDP + trdrd → H2O + dUDP + trdox  (cytosol)
   Genes: NOEMGP_02155 and NOEMGP_02160
   KEGG R02018; MetaNetX MNXR104066

21. 2'-Deoxycytidine diphosphate:oxidized-thioredoxin 2'-oxidoreductase, EC 1.17.4.1
   CDP + trdrd → H2O + dCDP + trdox  (cytosol)
   Genes: NOEMGP_02155 and NOEMGP_02160
   KEGG R02024; MetaNetX MNXR104064

Subsystem: guanosine deoxyribonucleotides de novo biosynthesis II